Secondary Metabolites: Ubiquinol Biosynthesis (SMP0466302)

Organism: Bacteroides fluxus YIT 12057
Category: Metabolite Pathway / Metabolic
Propagated by homology from SMP0000997

Description:
The biosynthesis of ubiquinol starts the interaction of 4-hydroxybenzoic acid interacting with an octaprenyl diphosphate. The former compound comes from the chorismate interacting with a chorismate lyase resulting in the release of a pyruvic acid and a 4-hydroxybenzoic acid. On the other hand, the latter compound, octaprenyl diphosphate is the result of a farnesyl pyrophosphate interacting with an isopentenyl pyrophosphate through an octaprenyl diphosphate synthase resulting in the release of a pyrophosphate and an octaprenyl diphosphate. The 4-hydroxybenzoic acid interacts with octaprenyl diphosphate through a 4-hydroxybenzoate octaprenyltransferase resulting in the release of a pyrophosphate and a 3-octaprenyl-4-hydroxybenzoate. The latter compound then interacts with a hydrogen ion through a 3-octaprenyl-4-hydroxybenzoate carboxy-lyase resulting in the release of a carbon dioxide and a 2-octaprenylphenol. The latter compound interacts with an oxygen molecule and a hydrogen ion through a NADPH driven 2-octaprenylphenol hydroxylase resulting in a NADP, a water molecule and a 2-octaprenyl-6-hydroxyphenol. The 2-octaprenyl-6-hydroxyphenol interacts with an S-adenosylmethionine through a bifunctional 3-demethylubiquinone-8 3-O-methyltransferase and 2-octaprenyl-6-hydroxyphenol methylase resulting in the release of a hydrogen ion, an s-adenosylhomocysteine and a 2-methoxy-6-(all-trans-octaprenyl)phenol. The latter compound then interacts with an oxygen molecule and a hydrogen ion through a NADPH driven 2-octaprenyl-6-methoxyphenol hydroxylase resulting in a NADP, a water molecule and a 2-methoxy-6-all trans-octaprenyl-2-methoxy-1,4-benzoquinol. The latter compound interacts with a S-adenosylmethionine through a bifunctional 2-octaprenyl-6-methoxy-1,4-benzoquinone methylase and S-adenosylmethionine:2-DMK methyltransferase resulting in a s-adenosylhomocysteine, a hydrogen ion and a 6-methoxy-3-methyl-2-all-trans-octaprenyl-1,4-benzoquinol. The 6-methoxy-3-methyl-2-all-trans-octaprenyl-1,4-benzoquinol. interacts with a reduced acceptor, an oxygen molecule through a 2-octaprenyl-3-methyl-6-methoxy-1,4-benzoquinone hydroxylase resulting in the release of a water molecule, an oxidized electron acceptor and a 3-demethylubiquinol-8. The latter compound then interacts with a S-adenosylmethionine through a bifunctional 3-demethylubiquinone-8 3-O-methyltransferase and 2-octaprenyl-6-hydroxyphenol methylase resulting in a hydrogen ion, a S-adenosylhomocysteine and a ubiquinol 8.